AGORA2 Alloscardovia omnicolens DSM 21503: Reactions with no subsystem
Organism: Alloscardovia omnicolens DSM 21503
5 reactions and 7 genes.

1. ATP synthase (four protons for one ATP) (ATPS4), EC 3.6.3.14
   ADP [cytosol] + 4 proton [extracellular space] + hydrogenphosphate [cytosol] → ATP [cytosol] + Water [cytosol] + 3 proton [cytosol]
   Genes: unknown genes and G464_RS0103120 and unknown genes and G464_RS0103110 and atpA [G464_RS0103125] and atpD [G464_RS0103115] and G464_RS0103130

2. cytochrome-c oxidase (2 protons) (CYO1b), EC 1.9.3.1
   2 Ferrocytochrome C + 2 proton + 0.5 O2 → 2 Ferricytochrome c + Water  (cytosol)
   Genes: G464_RS0102115

3. cytochrome-c oxidase (H+/e- = 2) (CYOO3), EC 1.9.3.1
   2 Ferrocytochrome C [cytosol] + 6 proton [cytosol] + 0.5 O2 [cytosol] → 2 Ferricytochrome c [cytosol] + Water [cytosol] + 4 proton [extracellular space]
   Genes: unknown genes and G464_RS0102115 and unknown gene

4. ferredoxin oxidoreductase (FRDOr), EC 1.18.1.2
   Reduced ferredoxin + Nicotinamide adenine dinucleotide phosphate ⇌ Oxidized ferredoxin + proton + Nicotinamide adenine dinucleotide phosphate - reduced  (cytosol)
   Genes: G464_RS0106210

5. bio1
   0.0030965 10-Formyltetrahydrofolate + 0.0030965 2-Demethylmenaquinone 8 + 0.0030965 5-Methyltetrahydrofolate + 0.0030965 acyl carrier protein + 0.025011 Peptidoglycan polymer (n subunits) + 0.0030965 Adenosylcobalamin + 0.42793 L-alanine + 0.0030965 S-Adenosyl-L-methionine + 0.2467 L-arginine + 0.20083 L-asparagine + 0.20083 L-aspartate + 40.1102 ATP + 0.0030965 calcium(2+) + 0.0030965 Chloride + 0.010648 cardiolipin (tetraoctadecanoyl, n-C18:0) + 0.010648 cardiolipin (14-methyl-hexadecanoyl, anteiso-C17) + 0.010648 cardiolipin (15-methyl-hexadecanoyl, iso-C17) + 0.0030965 Coenzyme A + 0.0030965 Co2+ + 0.084104 CTP + 0.0030965 Cu2+ + 0.076147 L-cysteine + 0.017111 dATP + 0.014932 dCTP + 0.014932 dGTP + DNA replication + 0.017111 dTTP + 0.0030965 Flavin adenine dinucleotide oxidized + 0.0030965 Fe2+ + 0.0030965 Fe3+ + 0.21909 L-glutamine + 0.21909 L-glutamate + 0.50987 Glycine + 0.001806 glycerol teichoic acid (n=45), linked, unsubstituted + 0.001806 glycerol teichoic acid (n=45), linked, D-ala substituted + 0.001806 glycerol teichoic acid (n=45), linked, glucose substituted + 0.0030965 Reduced glutathione + 0.13541 GTP + 35.5403 Water + 0.079264 L-histidine + 0.2418 L-isoleucine + 0.0030965 potassium + 0.37539 L-leucine + 0.28544 L-lysine + 0.1278 L-methionine + 0.0030965 magnesium + 0.0030965 Mn2+ + 0.0030965 Menaquinone 8 + 0.0030965 Nicotinamide adenine dinucleotide + 0.0030965 Nicotinamide adenine dinucleotide phosphate + 0.010648 phosphatidylethanolamine (dioctadecanoyl, n-C18:0) + 0.010648 Phosphatidylethanolamine (14-methyl-hexadecanoyl, anteiso-C17) + 0.010648 Phosphatidylethanolamine (15-methyl-hexadecanoyl, iso-C17) + 0.010648 Phosphatidylglycerol (dioctadecanoyl, n-C18:0) + 0.010648 Phosphatidylglycerol (14-methyl-hexadecanoyl, anteiso-C17) + 0.010648 Phosphatidylglycerol (15-methyl-hexadecanoyl, iso-C17) + 0.15452 L-phenylalanine + 0.0030965 Protoheme + 0.18435 L-proline + Protein biosynthesis + 0.0030965 Putrescine + 0.0030965 Pyridoxal 5-phosphate + 0.0030965 Ubiquinone-8 + 0.0030965 Riboflavin + RNA transcription + 0.17946 L-serine + 0.0030965 Siroheme + 0.0030965 sulfate + 0.0030965 Spermidine + 0.001885 minor teichoic acid (acetylgalactosamine glucose phosphate, n=30) + 0.0030965 5,6,7,8-Tetrahydrofolate + 0.0030965 Thiamine diphosphate + 0.21107 L-threonine + 0.047202 L-tryptophan + 0.12068 L-tyrosine + 0.025011 Undecaprenyl diphosphate + 0.090832 UTP + 0.35223 L-valine + 0.0030965 Zinc → 0.025011 Peptidoglycan polymer (n-1 subunits) + 40 ADP + 0.0030965 apoprotein + Produced biomass + 0.0030965 Cobinamide + 0.0030965 5,6-Dimethylbenzimidazole + 40 proton + 39.9969 hydrogenphosphate + 0.4846 Diphosphate  (cytosol)